EMBL GEMs Conexibacter woesei Iso977N: Fatty acid activation
Organism: Conexibacter woesei Iso977N
4 reactions and 6 genes.
The model file names no subsystems; reactions are grouped by the subsystem or pathway that their identifiers have in BiGG, VMH, KEGG or MetaCyc, so a group may be only a fragment of its pathway.

1. Fatty acid  CoA ligase  hexadecanoate, EC 6.2.1.3
   ATP + CoA + Hexadecanoate (n-C16:0) -> AMP + Palmitoyl-CoA (n-C16:0CoA) + Diphosphate  (cytosol)
   Genes: WP_027005229.1 or WP_027006402.1 or WP_027007152.1 or WP_027008018.1 or WP_035125983.1 or WP_081690564.1

2. Fatty acid  CoA ligase  hexadecenoate
   ATP + CoA + Hexadecenoate (n-C16:1) -> AMP + Hexadecenoyl-CoA (n-C16:1CoA) + Diphosphate  (cytosol)
   Genes: WP_027005229.1 or WP_027006402.1 or WP_027008018.1

3. Fatty acid  CoA ligase  octadecenoate
   ATP + CoA + Octadecenoate (n-C18:1) -> AMP + Octadecenoyl-CoA (n-C18:1CoA) + Diphosphate  (cytosol)
   Genes: WP_027005229.1 or WP_027006402.1 or WP_027008018.1

4. Fatty-acid--CoA ligase (octanoate), EC 6.2.1.3
   ATP + CoA + Octanoate (n-C8:0) -> AMP + Octanoyl-CoA (n-C8:0CoA) + Diphosphate  (cytosol)
   Genes: WP_081690564.1

Genes: WP_027005229.1, WP_027006402.1, WP_027007152.1, WP_027008018.1, WP_035125983.1, WP_081690564.1